De Novo Triacylglycerol Biosynthesis TG(18:3(9Z,12Z,15Z)/22:5(4Z,7Z,10Z,13Z,16Z)/18:3(9Z,12Z,15Z)) (SMP0138760)

Organism: Mus musculus
Category: Metabolite Pathway / Metabolic

Summary:
A triglyceride (TG, triacylglycerol, TAG, or triacylglyceride) is an ester derived from glycerol and three fatty acids. Triglycerides are the main constituents of body fat in humans and other animals, as well as vegetable fat. They are also present in the blood to enable the bidirectional transference of adipose fat and blood glucose from the liver, and are a major component of human skin oils. (Wikipedia) De novo biosynthesis of triglycerides is also known as the phosphatidic acid pathway, and it is mainly associated with the liver and adipose tissue. All membrane-localized enzymes are coloured dark green in the image. First, dihydroxyacetone phosphate (or glycerone phosphate) from glycolysis is used by the cytosolic enzyme glycerol-3-phosphate dehydrogenase [NAD(+)] to synthesize sn-glycerol 3-phosphate. Second, the mitochondrial outer membrane enzyme glycerol-3-phosphate acyltransferase esterifies an acyl-group to the sn-1 position of sn-glycerol 3-phosphate to form 1-acyl-sn-glycerol 3-phosphate (lysophosphatidic acid or LPA). The next three steps are localized to the endoplasmic reticulum membrane. The enzyme 1-acyl-sn-glycerol-3-phosphate acyltransferase converts LPA into phosphatidic acid (1,2-diacyl-sn-glycerol 3-phosphate) by esterifying an acyl-group to the sn-2 position of the glycerol backbone. Next, magnesium-dependent phosphatidate phosphatase catalyzes the conversion of phosphatidic acid into diacylglycerol. Last, the enzyme diacylglycerol O-acyltransferase synthesizes triacylglycerol from diacylglycerol and a fatty acyl-CoA.

Proteins:
Glycerol-3-phosphate dehydrogenase [NAD(+)], cytoplasmic (Gpd1, P13707); Glycerol-3-phosphate dehydrogenase [NAD(+)], cytoplasmic (Gpd1, Q5DTS5); Glycerol-3-phosphate acyltransferase; 1-acyl-sn-glycerol-3-phosphate acyltransferase

Genes in the diagram:
Gpam, Agpat1, Lpin1, Dgat1

Metabolites:
Coenzyme A; DG(18:3(9Z,12Z,15Z)/22:5(4Z,7Z,10Z,13Z,16Z)/0:0); Dihydroxyacetone phosphate; Glycerol 3-phosphate; Hydrogen Ion; LysoPA(18:3(9Z,12Z,15Z)/0:0); NAD; NADH; Osbondoyl-CoA; PA(18:3(9Z,12Z,15Z)/22:5(4Z,7Z,10Z,13Z,16Z)); Phosphate; TG(18:3(9Z,12Z,15Z)/22:5(4Z,7Z,10Z,13Z,16Z)/18:3(9Z,12Z,15Z)); Water; α-Linolenoyl-CoA

Reactions among these elements:
1. Dihydroxyacetone phosphate + NADH => Glycerol 3-phosphate + NAD; catalysed by Glycerol-3-phosphate dehydrogenase [NAD(+)], cytoplasmic (Gpd1)
2. α-Linolenoyl-CoA + Glycerol 3-phosphate => Coenzyme A + LysoPA(18:3(9Z,12Z,15Z)/0:0); catalysed by Glycerol-3-phosphate acyltransferase (Gpam)
3. LysoPA(18:3(9Z,12Z,15Z)/0:0) + Osbondoyl-CoA => Coenzyme A + PA(18:3(9Z,12Z,15Z)/22:5(4Z,7Z,10Z,13Z,16Z)); catalysed by 1-Acyl-sn-glycerol-3-phosphate acyltransferase (Agpat2)
4. PA(18:3(9Z,12Z,15Z)/22:5(4Z,7Z,10Z,13Z,16Z)) + Water => DG(18:3(9Z,12Z,15Z)/22:5(4Z,7Z,10Z,13Z,16Z)/0:0) + Phosphate; catalysed by Phosphatidate phosphatase (Lpin1)
5. DG(18:3(9Z,12Z,15Z)/22:5(4Z,7Z,10Z,13Z,16Z)/0:0) + α-Linolenoyl-CoA => TG(18:3(9Z,12Z,15Z)/22:5(4Z,7Z,10Z,13Z,16Z)/18:3(9Z,12Z,15Z)) + Coenzyme A; catalysed by Diacylglycerol O-acyltransferase

References:
PMID 3027100, PMID 3755721, PMID 3015943, PMID 1721057, PMID 16682971, PMID 16141072, PMID 9299423, PMID 14656967, PMID 15367102, PMID 11792863, PMID 11138012, PMID 9789033